E. coli iJR904 (bioasp/meneco-pp), a genome-scale metabolic model of an organism or community that the file does not name: subsystems with one or two reactions
The model file names no subsystems; reactions are grouped by the subsystem or pathway that their identifiers have in BiGG, VMH, KEGG or MetaCyc, so a group may be only a fragment of its pathway.

Alternate Carbon
1. Trans-aconitate methyltransferase, EC 2.1.1.144
   acon-T + S-Adenosyl-L-methionine → E-3-carboxy-2-pentenedioate 6-methyl ester + S-Adenosyl-L-homocysteine  (cytosol)

Methionine and cysteine metabolism
1. AHC
   S-Adenosyl-L-homocysteine + H2O ⇌ hcys-L + Adenosine  (cytosol)

Purine catabolism
1. ALLTAH
   Allantoate + H2O → Urea CH4N2O + (-)-Ureidoglycolate  (cytosol)

Purine metabolism
1. Allantoin transport in via proton symport
   Allantoin [extraorganism] + H+ [extraorganism] ⇌ H+ [cytosol] + Allantoin [cytosol]

ARG transport
1. Arginine/ornithine antiporter
   arg-L [extraorganism] + Ornithine [cytosol] ⇌ Ornithine [extraorganism] + arg-L [cytosol]

ATP-driven transport
1. L-arginine transport via ABC system, EC 3.6.3.21
   arg-L [extraorganism] + ATP C10H12N5O13P3 [cytosol] + H2O [cytosol] → ADP C10H12N5O10P2 [cytosol] + H+ [cytosol] + arg-L [cytosol] + Phosphate [cytosol]
2. L-asparagine transport via ABC system
   asn-L [extraorganism] + ATP C10H12N5O13P3 [cytosol] + H2O [cytosol] → ADP C10H12N5O10P2 [cytosol] + H+ [cytosol] + Phosphate [cytosol] + asn-L [cytosol]

Biomass and maintenance functions
1. ATP maintenance requirement, EC 3.6.1.15, 3.6.1.3, 3.6.1.5
   ATP C10H12N5O13P3 + H2O → ADP C10H12N5O10P2 + H+ + Phosphate  (cytosol)

Glycine, serine and threonine metabolism
1. Betaine-aldehyde dehydrogenase, EC 1.2.1.8
   Betaine aldehyde + H2O + Nicotinamide adenine dinucleotide → 2 H+ + Glycine betaine + Nicotinamide adenine dinucleotide - reduced  (cytosol)

Fatty Acid Metabolism
1. Fatty acid oxidation (tetradecanoate)
   ATP C10H12N5O13P3 + 7 Coenzyme A + 6 Flavin adenine dinucleotide oxidized + 6 H2O + 6 Nicotinamide adenine dinucleotide + Tetradecanoate (n-C14:0) → 6 H+ + 6 Flavin adenine dinucleotide reduced + Diphosphate + AMP C10H12N5O7P + 7 Acetyl-CoA + 6 Nicotinamide adenine dinucleotide - reduced  (cytosol)
2. Fatty acid oxidation (octadecanoate)
   ATP C10H12N5O13P3 + 9 Coenzyme A + 8 Flavin adenine dinucleotide oxidized + 8 H2O + 8 Nicotinamide adenine dinucleotide + Octadecanoate (n-C18:0) → 8 H+ + 8 Flavin adenine dinucleotide reduced + Diphosphate + AMP C10H12N5O7P + 9 Acetyl-CoA + 8 Nicotinamide adenine dinucleotide - reduced  (cytosol)

Heme synthesis
1. G1SATi
   L-Glutamate 1-semialdehyde → 5-Amino-4-oxopentanoate  (cytosol)

Galactose metabolism
1. GALU
   D-Glucose 1-phosphate + H+ + UTP C9H11N2O15P3 ⇌ UDPglucose + Diphosphate  (cytosol)

Glycine, serine, alanine, and threonine metabolism
1. GLYATi
   L-2-Amino-3-oxobutanoate + Coenzyme A → Glycine + Acetyl-CoA  (cytosol)
2. THRAr
   thr-L ⇌ Acetaldehyde + Glycine  (cytosol)

Methylglyoxal Metabolism
1. Hydroxyacylglutathione hydrolase, EC 3.1.2.6
   H2O + (R)-S-Lactoylglutathione → Reduced glutathione + H+ + lac-D  (cytosol)
2. Methylglyoxal synthase, EC 4.2.3.3
   Dihydroxyacetone phosphate → Methylglyoxal + Phosphate  (cytosol)

Energy Metabolism
1. Hydrogenase (menaquinone8: 2 protons)
   Hydrogen [cytosol] + 2 H+ [cytosol] + Menaquinone 8 [cytosol] → 2 H+ [extraorganism] + Menaquinol 8 [cytosol]

Ubiquinone and other terpenoid-quinone biosynthesis
1. ICHORSi
   Chorismate → Isochorismate  (cytosol)

Polyprenyl Metabolism
1. 2C-methyl-D-erythritol 2,4 cyclodiphosphate dehydratase
   2-C-methyl-D-erythritol 2,4-cyclodiphosphate + H+ → H2O + 1-hydroxy-2-methyl-2-(E)-butenyl 4-diphosphate  (cytosol)

Propanoate metabolism
1. MICITD
   Cis-2-Methylaconitate + H2O → Methylisocitrate  (cytosol)

ORN transport
1. Ornithine transport via ABC system, EC 3.6.3.21
   ATP C10H12N5O13P3 [cytosol] + H2O [cytosol] + Ornithine [extraorganism] → ADP C10H12N5O10P2 [cytosol] + H+ [cytosol] + Phosphate [cytosol] + Ornithine [cytosol]

Vitamin B6 metabolism
1. PDX5PO
   O2 + Pyridoxine 5'-phosphate ⇌ Hydrogen peroxide + Pyridoxal 5'-phosphate  (cytosol)

Phenylalanine metabolism
1. Phenethylamine oxidase, EC 1.4.3.21, 1.4.3.22, 1.4.3.4
   H2O + O2 + Phenethylamine → Hydrogen peroxide + Ammonium + Phenylacetaldehyde  (cytosol)

Peptidoglycan Metabolism
1. Peptidoglycan subunit synthesis
   Undecaprenyl-diphospho-N-acetylmuramoyl-(N-acetylglucosamine)-L-ala-D-glu-meso-2,6-diaminopimeloyl-D-ala-D-ala → H+ + Peptidoglycan subunit of Escherichia coli + Undecaprenyl diphosphate  (cytosol)

Purine synthesis
1. PRASCS
   5-amino-1-(5-phospho-D-ribosyl)imidazole-4-carboxylate + asp-L + ATP C10H12N5O13P3 ⇌ ADP C10H12N5O10P2 + H+ + Phosphate + (S)-2-[5-Amino-1-(5-phospho-D-ribosyl)imidazole-4-carboxamido]succinate  (cytosol)

Glycine and Serine Metabolism
1. Phosphoserine transaminase, EC 2.6.1.52
   3-Phosphohydroxypyruvate + glu-L → 2-Oxoglutarate + pser-L  (cytosol)
2. D-serine deaminase, EC 4.3.1.18
   ser-D → Pyruvate + Ammonium  (cytosol)

PEP-dependent transporter
1. D-sorbitol transport via PEP:Pyr PTS
   Phosphoenolpyruvate [cytosol] + sbt-D [extraorganism] → D-Sorbitol 6-phosphate [cytosol] + Pyruvate [cytosol]

FUM transport
1. Succinate:fumarate antiporter
   Fumarate [extraorganism] + Succinate [cytosol] ⇌ Succinate [extraorganism] + Fumarate [cytosol]

Thiamine metabolism
1. TMKr
   ATP C10H12N5O13P3 + Thiamin ⇌ ADP C10H12N5O10P2 + H+ + Thiamin monophosphate  (cytosol)

Starch and sucrose metabolism
1. Alpha,alpha-trehalase, EC 3.2.1.28
   H2O + Trehalose → 2 glc-D  (extraorganism)